CP076683 (sDiegoMart/coralme): Alternate Carbon Metabolism
Organism: an organism or community that the file does not name
33 reactions and 34 genes.
The model file names no subsystems; reactions are grouped by the subsystem or pathway that their identifiers have in BiGG, VMH, KEGG or MetaCyc, so a group may be only a fragment of its pathway.

- D-Ribulose 5-phosphate <=> D-Arabinose 5-phosphate in the cytosol. Arabinose-5-phosphate isomerase (EC 5.3.1.13), encoded by G_PA14_57890. Rhea 23104, 23105; KEGG R01530; MetaNetX MNXR95132.
- ATP + CoA + Propionate (n-C3:0) => ADP + Phosphate + Propanoyl-CoA in the cytosol. Acetate-CoA ligase (ADP-forming) (EC 6.2.1.13, 6.2.1.1, 6.2.1.17), encoded by G_PA14_52800. MetaNetX MNXR95221.
- H2O + Propanoyl-CoA + Oxaloacetate => H+ + CoA + 2-Methylcitrate in the cytosol. 2-methylcitrate synthase (EC 2.3.3.5), encoded by G_PA14_53950. Rhea 23780, 23781; KEGG R00931; MetaNetX MNXR101417.
- Phosphate + Propanoyl-CoA => CoA + Propanoyl phosphate in the cytosol. Phosphate acetyltransferase (EC 2.3.1.222, 2.3.1.8), encoded by G_PA14_53480. Rhea 28046, 28047; KEGG R00921; MetaNetX MNXR102416.
- H+ + NADH + D-Glyceraldehyde <=> NAD+ + Glycerol in the cytosol. Alcohol dehydrogenase (glycerol) (EC 1.1.1.21, 1.1.1.72, 1.1.1.1, 1.1.1.284, 1.2.1.-), encoded by G_PA14_11810 or G_PA14_17400. Rhea 30027, 30028; KEGG R01036; MetaNetX MNXR95709.
- ATP + Glycerol => ADP + H+ + Glycerol 3-phosphate in the cytosol. Glycerol kinase (EC 2.7.1.30), encoded by G_PA14_17960. Rhea 21644, 21645; KEGG R00847; MetaNetX MNXR100348.
- H2O + NAD+ + Acetaldehyde => 2 H+ + NADH + Acetate in the cytosol. Aldehyde dehydrogenase (acetaldehyde, NAD) (EC 1.2.1.3, 1.2.1.5, 1.2.1.-), encoded by G_PA14_11810 or G_PA14_38840. Rhea 25294, 25295; KEGG R00710; MetaNetX MNXR95749.
- H2O + L-Arginine => Ammonium + L-Citrulline in the cytosol. Arginine deiminase (EC 3.5.3.6), encoded by G_PA14_68330. Rhea 19597, 19598; KEGG R00552; MetaNetX MNXR95941.
- Acetyl-CoA + Butyrate (n-C4:0) => Acetate + Butanoyl-CoA in the cytosol. Acetyl-CoA:butyrate-CoA transferase (EC 2.8.3.8, 2.8.3.5), encoded by G_PA14_38640 and G_PA14_38660. MetaNetX MNXR96217.
- H2O + Cyclic diguanosine monophosphate => H+ + 5-Phosphoguanylyl(3->5)guanosine in the cytosol. 3,5-cyclic-nucleotide phosphodiesterase, encoded by G_PA14_56790. MetaNetX MNXR96524.
- ATP + D-Fructose 1-phosphate => ADP + H+ + D-Fructose 1,6-bisphosphate in the cytosol. Fructose-1-phosphate kinase (EC 2.7.1.56), encoded by G_PA14_18260. Rhea 14213, 14214; MetaNetX MNXR99652.
- H2O + Glycerol 2-phosphate => Phosphate + Glycerol in the cytosol. Glycerol-2-phosphate phosphatase (EC 3.1.3.19, 3.1.3.25), encoded by G_PA14_14680. Rhea 13105, 13106; KEGG R01043; MetaNetX MNXR99852.
- H2O + Gamma-glutamyl-gamma aminobutyric acid => L-Glutamate + 4-Aminobutanoate in the cytosol. Gamma-glutamyl-gamma-aminobutyric acid hydrolase (EC 3.5.1.94), encoded by G_PA14_03870. Rhea 19738, 19739; KEGG R07419; MetaNetX MNXR100114.
- ATP + L-Glutamate + Putrescine => ADP + Phosphate + H+ + Gamma-glutamyl-putrescine in the cytosol. Gamma glutamyl putrescine synthase (EC 6.3.1.11, 6.3.1.2), encoded by G_PA14_03880 or G_PA14_38140. MetaNetX MNXR100132.
- H2O + O2 + Gamma-glutamyl-putrescine => Hydrogen peroxide + Ammonium + Gamma-glutamyl-gamma-butyraldehyde in the cytosol. Gamma glutamyl putrescine oxidase (EC 1.4.3.-), encoded by G_PA14_28180 or G_PA14_70100. MetaNetX MNXR100131.
- H2O + NAD+ + L-Lactaldehyde => 2 H+ + NADH + L-Lactate in the cytosol. Lactaldehyde dehydrogenase (EC 1.2.1.22, 1.1.1.1, 1.1.1.284, 1.2.1.-, 1.2.1.3), encoded by G_PA14_11810 or G_PA14_17400. Rhea 14277, 14278; KEGG R01446; MetaNetX MNXR101018.
- H2O + Cis-2-Methylaconitate <=> Methylisocitrate in the cytosol. 2-methylisocitrate dehydratase (EC 4.2.1.99, 4.2.1.3), encoded by G_PA14_53970. Rhea 17941, 17942; KEGG R04425; MetaNetX MNXR101580.
- Methylisocitrate <=> Pyruvate + Succinate in the cytosol. Methylisocitrate lyase (EC 4.1.3.30), encoded by G_PA14_53940. Rhea 16809, 16810; KEGG R00409; MetaNetX MNXR101415.
- Trehalose <=> Maltose in the cytosol. Maltose trehalose isomerase (EC 5.4.99.16, 3.2.1.1), encoded by G_PA14_36730. Rhea 15145, 15146; KEGG R01557, R06218; MetaNetX MNXR101757.
- D-Glucose 1-phosphate <=> D-Glucose 6-phosphate in the cytosol. Phosphoglucomutase (EC 5.4.2.2, 5.4.2.5, 5.4.2.8), encoded by G_PA14_70270. KEGG R08639; MetaNetX MNXR102548.
- D-Mannose 1-phosphate <=> D-Mannose 6-phosphate in the cytosol. Phosphomannomutase (EC 5.4.2.8, 5.4.2.2), encoded by G_PA14_70270. Rhea 11140, 11141; KEGG R01818; MetaNetX MNXR101729.
- O2 + 2-Oxoglutarate + Taurine => H+ + CO2 + Succinate + Sulfite + Aminoacetaldehyde in the cytosol. Taurine dioxygenase (EC 1.14.11.17), encoded by G_PA14_34750. Rhea 15909, 15910; KEGG R05320; MetaNetX MNXR104730.
- UDPglucose <=> UDPgalactose in the cytosol. UDPglucose 4-epimerase (EC 5.1.3.2), encoded by G_PA14_11260. Rhea 22168, 22169; KEGG R00291; MetaNetX MNXR143428.
- ATP + D-Xylulose => ADP + H+ + D-Xylulose 5-phosphate in the cytosol. Xylulokinase (EC 2.7.1.17), encoded by G_PA14_34350. Rhea 10964, 10965; KEGG R01639; MetaNetX MNXR105255.
- Alpha-D-Ribose 1-phosphate <=> Alpha-D-Ribose 5-phosphate in the cytosol. Phosphopentomutase (EC 5.4.2.-, 5.4.2.2, 5.4.2.7, 5.4.2.8), encoded by G_PA14_70270. MetaNetX MNXR103115.
- ATP + Alpha-D-Ribose 1-phosphate => ADP + H+ + D-Ribose 1,5-bisphosphate in the cytosol. Ribose 1-phosphokinase, no gene assigned. Rhea 29775, 29776; MetaNetX MNXR103408.
- ATP + D-Ribose 1,5-bisphosphate => ADP + 5-Phospho-alpha-D-ribose 1-diphosphate in the cytosol. Ribose-1,5-bisphosphokinase (EC 2.7.4.23), encoded by G_PA14_20440. Rhea 20109, 20110; KEGG R06836; MetaNetX MNXR103407.
- FAD + Isovaleryl-CoA => FADH2 + 3-Methylbut-2-enoyl-CoA in the cytosol. 3-Methylbutanoyl-CoA:(acceptor) 2,3-oxidoreductase (EC 1.3.8.4, 1.3.8.7, 1.3.99.10), encoded by G_PA14_38440. Rhea 12276, 12277; KEGG R04095; MetaNetX MNXR95318.
- H+ + NADH + Hydroxypyruvate => NAD+ + (R)-Glycerate in the cytosol. Hydroxypyruvate reductase (NADH) (EC 1.1.1.26, 1.1.1.29, 1.1.1.81), encoded by G_PA14_61210. Rhea 17905, 17906; KEGG R01388; MetaNetX MNXR100325.
- Hydroxypyruvate <=> 2-Hydroxy-3-oxopropanoate in the cytosol. Hydroxypyruvate isomerase (EC 5.3.1.22), encoded by G_PA14_45010. Rhea 11952, 11953; KEGG R01394; MetaNetX MNXR100692.
- NAD+ + Butanol <=> H+ + NADH + Butanal in the cytosol. Alcohol dehydrogenase (butanol) (EC 1.1.1.-), encoded by G_PA14_38750. Rhea 33199, 33200; KEGG R03544; MetaNetX MNXR95728.
- H2O + 2-Phosphoglycolate => Phosphate + Glycolate in the cytosol. Phosphoglycolate phosphatase (EC 3.1.3.18), encoded by G_PA14_07930 or G_PA14_23210 or G_PA14_12890. Rhea 14369, 14370; KEGG R01334; MetaNetX MNXR102543.
- H2O + Sucrose 6-phosphate => D-Glucose 6-phosphate + D-Fructose in the cytosol. Beta-fructofuranosidase (EC 3.2.1.26), no gene assigned.

Genes: G_PA14_57890, G_PA14_52800, G_PA14_11810, G_PA14_17400, G_PA14_38840, G_PA14_68330, G_PA14_38640, G_PA14_38660, G_PA14_56790, G_PA14_18260, G_PA14_14680, G_PA14_03870, G_PA14_28180, G_PA14_70100, G_PA14_03880, G_PA14_38140, G_PA14_17960, G_PA14_53940, G_PA14_53950, G_PA14_53970, G_PA14_36730, G_PA14_70270, G_PA14_53480, G_PA14_34750, G_PA14_11260, G_PA14_34350, G_PA14_20440, G_PA14_38440, G_PA14_61210, G_PA14_45010, G_PA14_38750, G_PA14_07930, G_PA14_23210, G_PA14_12890